1897032.0 (lanl/friendlyNets): Exchange and demand reactions
Organism: Firmicutes bacterium CAG:24053_14
83 reactions.

Boundary reactions, extracellular space, both ways: H+; Fumarate; Succinate; L-methionine R-oxide; Pb; L-alanylglycine; ala-L-Thr-L; ala-L-glu-L; L-Proline; Na+; Cd2+; L-Glutamate; Cu2+; L-Leucine; chromate; Cys-Gly; Ni2+; K+; Gly-Met; Phosphate; L-Methionine; Zn2+; ala-L-asp-L; Gly-Phe; Spermidine; D-Methionine; L-Aspartate; L-Alanine; Gly-Cys; Putrescine; Gly-Gln; Allantoin; Riboflavin; D-Alanine; Cytosine; Glycine; Thiamin; Fe2+; Maltose; Gly-Tyr; Co2+; L-Methionine S-oxide; Hg2+; Ala-Leu; gly-asp-L; gly-pro-L; Mg; Gly-Leu; L-Isoleucine; BIOT; gly-glu-L; Ala-Gln; Uracil; met-L-ala-L; L-Valine; gly-asn-L; Ala-His; tungstate; Ala-Ala; H2O; fe3; O2; CO2.

Boundary reactions, cytosol, leaves the system: Biomass; glycogen(n-1); S-Adenosyl-4-methylthio-2-oxobutanoate.

Boundary reactions, extracellular space, enters the system: NADP; Mn2+; Deoxyadenosine; Folate; L-Tryptophan; Adenosine; Glycerol; GSH; HYXN; Ca2+; CoA; 8-Amino-7-oxononanoate; Heme; Cl-; L-Arginine; 1,2-Diacyl-sn-glycerol dioctadecanoyl.

Boundary reactions, extracellular space, leaves the system: 7-8-Diaminononanoate.